Lactobacillus gasseri 130918 (Tjmoutinho/Lactobacillus): Carbon fixation in photosynthetic organisms
Organism: Lactobacillus gasseri 130918
3 reactions and 4 genes.
The model file names no subsystems; reactions are grouped by the subsystem or pathway that their identifiers have in BiGG, VMH, KEGG or MetaCyc, so a group may be only a fragment of its pathway.

reaction | equation | compartment | EC | gene rule | PMID
rxn01334_c: Sedoheptulose 1,7-bisphosphate D-glyceraldehyde-3-phosphate-lyase | Sedoheptulose 1,7-bisphosphate <-> Glycerone-phosphate + D-Erythrose4-phosphate | cytosol | 4.1.2.-, 4.1.2.13 | 1403312_._3_._peg_._1420 | -
rxn00785_c: D-Fructose 6-phosphate:D-glyceraldehyde-3-phosphate glycolaldehyde transferase | D-fructose-6-phosphate + Glyceraldehyde3-phosphate <-> D-Xylulose5-phosphate + D-Erythrose4-phosphate | cytosol | 2.2.1.1 | 1403312_._3_._peg_._1008 or 1403312_._3_._peg_._1007 | -
rxn00548_c: D-fructose-6-phosphate D-erythrose-4-phosphate-lyase (adding phosphate; acetyl-phosphate-forming) | Phosphate + D-fructose-6-phosphate -> H2O + Acetylphosphate + D-Erythrose4-phosphate | cytosol | 4.1.2.22 | 1403312_._3_._peg_._1303 | -

Genes: 1403312_._3_._peg_._1420, 1403312_._3_._peg_._1303, 1403312_._3_._peg_._1008, 1403312_._3_._peg_._1007